Monoterpenoid biosynthesis in Verminephrobacter eiseniae (strain EF01-2)
Subsystem of Path2Models BMID000000141883, a genome-scale metabolic model of Verminephrobacter eiseniae (strain EF01-2). It holds 2 reactions.
The model assigns no subsystems; reactions are grouped by the KEGG pathway of their KEGG reaction, so a group may be only a fragment of its pathway. Arrows are two-way because the pipeline did not curate directions.

- Geranyl diphosphate + H2O <=> diphosphate(3-) + (S)-linalool in the intracellular. geranyl-diphosphate diphosphate-lyase [(3S)-linalool-forming] (EC 4.2.3.-, 4.2.3.25), no gene assigned.
- Geranyl diphosphate + H2O <=> diphosphate(3-) + (R)-linalool in the intracellular. geranyl-diphosphate diphosphate-lyase [(3R)-linalool-forming] (EC 4.2.3.26), no gene assigned.